L-asparagine biosynthesis III (tRNA-dependent) in an organism or community that the file does not name
Subsystem of Coprosoma_intestinipullorum_corn_gapFilled_adapted (ParkinsonLab/Chicken_microbiome), a genome-scale metabolic model of an organism or community that the file does not name. It holds 4 reactions and 6 genes.

reaction | equation | compartment | EC | gene rule | PMID
L-Glutamine amidohydrolase | H2O + L-Glutamine → NH3 + L-Glutamate | cytosol | 6.3.5.4 | k141_123_6692_8308 or k141_68_609_2225 | -
L-Aspartate:tRNA(Asp) ligase (AMP-forming) | ATP + L-Aspartate + tRNA(Asp) ⇌ H+ + PPi + AMP + L-Aspartyl-tRNA(Asp) | cytosol | 6.1.1.23, 6.1.1.12 | k141_136_1580_24 or k141_71_3434_1746 | -
L-Aspartate:tRNAAsn ligase (AMP-forming) | ATP + L-Aspartate + tRNA(Asn) → H+ + PPi + AMP + Asp-tRNA(Asn) | cytosol | 6.1.1.23 | k141_136_1580_24 or k141_71_3434_1746 | -
asparaginyl-tRNA synthase (glutamine-hydrolysing) | 2 H2O + ATP + L-Glutamine + Asp-tRNA(Asn) → ADP + Phosphate + 2 H+ + L-Glutamate + L-Asparagine + tRNA(Asn) | cytosol | 6.3.5.6 | k141_136_4488_3055 and k141_136_3045_1591 | -

Genes: k141_123_6692_8308, k141_68_609_2225, k141_136_1580_24, k141_71_3434_1746, k141_136_4488_3055, k141_136_3045_1591